Organism: Mus musculus
Category: Metabolic

## Summary
A triglyceride (TG, triacylglycerol, TAG, or triacylglyceride) is an ester derived from glycerol and three fatty acids. Triglycerides are the main constituents of body fat in humans and other animals, as well as vegetable fat. They are also present in the blood to enable the bidirectional transference of adipose fat and blood glucose from the liver, and are a major component of human skin oils (Wikipedia). De novo biosynthesis of triglycerides is also known as the phosphatidic acid pathway, and it is mainly associated with the liver and adipose tissue. All membrane-localized enzymes are coloured dark green in the image. First, dihydroxyacetone phosphate (or glycerone phosphate) from glycolysis is used by the cytosolic enzyme glycerol-3-phosphate dehydrogenase [NAD(+)] to synthesize sn-glycerol 3-phosphate. Second, the mitochondrial outer membrane enzyme glycerol-3-phosphate acyltransferase esterifies an acyl-group to the sn-1 position of sn-glycerol 3-phosphate to form 1-acyl-sn-glycerol 3-phosphate (lysophosphatidic acid or LPA). The next three steps are localized to the endoplasmic reticulum membrane. The enzyme 1-acyl-sn-glycerol-3-phosphate acyltransferase converts LPA into phosphatidic acid (1,2-diacyl-sn-glycerol 3-phosphate) by esterifying an acyl-group to the sn-2 position of the glycerol backbone. Next, magnesium-dependent phosphatidate phosphatase catalyzes the conversion of phosphatidic acid into diacylglycerol. Last, the enzyme diacylglycerol O-acyltransferase synthesizes triacylglycerol from diacylglycerol and a fatty acyl-CoA.

## Reactions and transport
1. NADH + Dihydroxyacetone phosphate + Hydrogen Ion => NAD + Glycerol 3-phosphate; catalysed by Glycerol-3-phosphate dehydrogenase [NAD(+)], cytoplasmic (Gpd1)
2. Decanoyl-CoA + Glycerol 3-phosphate => Coenzyme A + LPA(10:0/0:0); catalysed by Glycerol-3-phosphate acyltransferase 1, mitochondrial (Gpam)
3. Transport: LPA(10:0/0:0) [Mitochondrial Outer Membrane] => LPA(10:0/0:0) [Endoplasmic Reticulum Membrane]
4. Isohexadecanoyl-CoA + LPA(10:0/0:0) => Coenzyme A + PA(10:0/i-16:0); catalysed by 1-acyl-sn-glycerol-3-phosphate acyltransferase beta (Agpat2)
5. Water + PA(10:0/i-16:0) => DG(10:0/i-16:0/0:0) + Phosphate; catalysed by Phosphatidate phosphatase LPIN1 (Lpin1)
6. DG(10:0/i-16:0/0:0) + Isoeicosanoyl-CoA => Coenzyme A + TG(10:0/i-16:0/i-20:0); catalysed by Diacylglycerol O-acyltransferase 1 (Dgat1)

## Linked pathways
Glycolysis via Dihydroxyacetone phosphate

## Proteins
Diacylglycerol O-acyltransferase 1 (Dgat1, Q9Z2A7); Glycerol-3-phosphate acyltransferase 1, mitochondrial (Gpam, Q61586); Phosphatidate phosphatase LPIN1 (Lpin1, Q91ZP3); 1-acyl-sn-glycerol-3-phosphate acyltransferase beta (Agpat2, Q8K3K7); Glycerol-3-phosphate dehydrogenase [NAD(+)], cytoplasmic (Gpd1, P13707)

## Metabolites
Coenzyme A; DG(10:0/i-16:0/0:0); Decanoyl-CoA; Dihydroxyacetone phosphate; Glycerol 3-phosphate; Hydrogen Ion; Isoeicosanoyl-CoA; Isohexadecanoyl-CoA; LPA(10:0/0:0); NAD; NADH; PA(10:0/i-16:0); Phosphate; TG(10:0/i-16:0/i-20:0); Water

Pathway: De Novo Triacylglycerol Biosynthesis TG(10:0/i-16:0/i-20:0) (SMP0101578, PW102618)